Metabolite Repair in an organism or community that the file does not name
Subsystem of SRR9205657.asm1 (Gibbons-Lab/2021_microbiome_course_data), a genome-scale metabolic model of an organism or community that the file does not name. It holds 8 reactions and 2 genes.
The model file names no subsystems; reactions are grouped by the subsystem or pathway that their identifiers have in BiGG, VMH, KEGG or MetaCyc, so a group may be only a fragment of its pathway.

- H2O + NADH => (R)-NADHX in the cytosol. NADH hydratase, encoded by k141_72_53 (can also be spontaneous).
- Adenosine 5'-(3-{5-[(2S)-5-carbamoyl-2-hydroxy-3,4-dihydropyridin-1-yl]-5-deoxy-?-D-ribofuranosyl} dihydrogen diphosphate) <=> (R)-NADHX in the cytosol. NADHX epimerase, encoded by k141_102_205.
- H2O + NADH => Adenosine 5'-(3-{5-[(2S)-5-carbamoyl-2-hydroxy-3,4-dihydropyridin-1-yl]-5-deoxy-?-D-ribofuranosyl} dihydrogen diphosphate) in the cytosol. NADH hydratase, encoded by k141_72_53 (can also be spontaneous).
- ADP + Adenosine 5'-(3-{5-[(2S)-5-carbamoyl-2-hydroxy-3,4-dihydropyridin-1-yl]-5-deoxy-?-D-ribofuranosyl} dihydrogen diphosphate) => AMP + H+ + NADH + Phosphate in the cytosol. NADHX dehydratase, encoded by k141_102_205.
- H2O + NADPH => (R)-NADPHX in the cytosol. NADPH hydratase, encoded by k141_72_53 (can also be spontaneous).
- (R)-NADPHX <=> (S)-NADPHX in the cytosol. NADPHX epimerase, encoded by k141_102_205.
- ADP + (S)-NADPHX => AMP + H+ + NADPH + Phosphate in the cytosol. NADPHX dehydratase, encoded by k141_102_205.
- H2O + NADPH => (S)-NADPHX in the cytosol. NADPH hydratase, encoded by k141_72_53 (can also be spontaneous).